Fatty acid biosynthesis (even-chain) in Homo sapiens
Subsystem of blankName (saracardoso/Metabolic_Models), a genome-scale metabolic model of Homo sapiens. It holds 30 reactions and 6 genes.

1. MAR02152, EC 2.3.1.85, 2.3.1.179
   acetyl-[ACP] + H+ + malonyl-[ACP] → [ACP] + acetoacetyl-[ACP] + CO2  (cytosol)
   Genes: OXSM or FASN
   Evidence: PMID 11750882, 4452359, 6137188, 7567999, 7834997, 8962082

2. MAR02153, EC 2.3.1.85, 2.3.1.86, 1.1.1.100
   acetoacetyl-[ACP] + H+ + NADPH → (R)-3-hydroxybutanoyl-[ACP] + NADP+  (cytosol)
   Genes: FASN
   Evidence: PMID 11750882, 4452359, 6137188, 7567999, 7834997, 8962082

3. MAR02154, EC 2.3.1.85, 4.2.1.59
   (R)-3-hydroxybutanoyl-[ACP] → but-2-enoyl-[ACP] + H2O  (cytosol)
   Genes: FASN
   Evidence: PMID 6137188, 8962082

4. MAR02155, EC 2.1.3.85, 1.3.1.39
   but-2-enoyl-[ACP] + H+ + NADPH → butyryl-[ACP] + NADP+  (cytosol)
   Genes: PECR or MECR or FASN

5. MAR02156, EC 2.3.1.85, 2.3.1.41, 2.3.1.179
   butyryl-[ACP] + H+ + malonyl-[ACP] → [ACP] + 3-oxohexanoyl-[ACP] + CO2  (cytosol)
   Genes: OXSM or FASN
   Evidence: PMID 11750882, 4452359, 6137188, 7567999, 7834997, 8962082

6. MAR02157, EC 2.3.1.85, 2.3.1.86, 1.1.1.100
   3-oxohexanoyl-[ACP] + H+ + NADPH → D-3-hydroxyhexanoyl-[ACP] + NADP+  (cytosol)
   Genes: FASN
   Evidence: PMID 11750882, 4452359, 6137188, 7567999, 7834997, 8962082

7. MAR02158, EC 2.3.1.85, 4.2.1.59
   D-3-hydroxyhexanoyl-[ACP] → (2E)-hexenoyl-[ACP] + H2O  (cytosol)
   Genes: FASN
   Evidence: PMID 7567999

8. MAR02159, EC 2.3.1.85, 1.3.1.39
   (2E)-hexenoyl-[ACP] + H+ + NADPH → hexanoyl-[ACP] + NADP+  (cytosol)
   Genes: FASN
   Evidence: PMID 7567999

9. MAR02160, EC 2.3.1.85, 2.3.1.41, 2.3.1.179
   H+ + hexanoyl-[ACP] + malonyl-[ACP] → [ACP] + 3-oxooctanoyl-[ACP] + CO2  (cytosol)
   Genes: OXSM or FASN
   Evidence: PMID 11750882, 4452359, 6137188, 7567999, 7834997, 8962082

10. MAR02161, EC 2.3.1.85, 2.3.1.86, 1.1.1.100
   3-oxooctanoyl-[ACP] + H+ + NADPH → (R)-3-hydroxyoctanoyl-[ACP] + NADP+  (cytosol)
   Genes: FASN
   Evidence: PMID 11750882, 4452359, 6137188, 7567999, 7834997, 8962082

11. MAR02162, EC 2.3.1.85, 4.2.1.59
   (R)-3-hydroxyoctanoyl-[ACP] → (2E)-octenoyl-[ACP] + H2O  (cytosol)
   Genes: FASN
   Evidence: PMID 7567999

12. MAR02163, EC 2.3.1.85, 1.3.1.39
   (2E)-octenoyl-[ACP] + H+ + NADPH → NADP+ + octanoyl-[ACP]  (cytosol)
   Genes: FASN
   Evidence: PMID 7567999

13. MAR02164, EC 2.3.1.85, 2.3.1.41, 2.3.1.179
   H+ + malonyl-[ACP] + octanoyl-[ACP] → [ACP] + 3-oxodecanoyl-[ACP] + CO2  (cytosol)
   Genes: OXSM or FASN
   Evidence: PMID 11750882, 4452359, 6137188, 7567999, 7834997, 8962082

14. MAR02165, EC 2.3.1.85, 2.3.1.86, 1.1.1.100
   3-oxodecanoyl-[ACP] + H+ + NADPH → (R)-3-hydroxydecanoyl-[ACP] + NADP+  (cytosol)
   Genes: FASN
   Evidence: PMID 11750882, 4452359, 6137188, 7567999, 7834997, 8962082

15. MAR02166, EC 2.3.1.85, 4.2.1.59
   (R)-3-hydroxydecanoyl-[ACP] → (2E)-decenoyl-[ACP] + H2O  (cytosol)
   Genes: FASN
   Evidence: PMID 7567999

16. MAR02167, EC 2.3.1.85, 1.3.1.39
   (2E)-decenoyl-[ACP] + H+ + NADPH → decanoyl-[ACP] + NADP+  (cytosol)
   Genes: FASN
   Evidence: PMID 7567999

17. MAR02168, EC 2.3.1.85, 2.3.1.41, 2.3.1.179
   decanoyl-[ACP] + H+ + malonyl-[ACP] → [ACP] + 3-oxododecanoyl-[ACP] + CO2  (cytosol)
   Genes: OXSM or FASN
   Evidence: PMID 11750882, 4452359, 6137188, 7567999, 7834997, 8962082

18. MAR02169, EC 2.3.1.85, 2.3.1.86, 1.1.1.100
   3-oxododecanoyl-[ACP] + H+ + NADPH → D-3-hydroxydodecanoyl-[ACP] + NADP+  (cytosol)
   Genes: FASN
   Evidence: PMID 11750882, 4452359, 6137188, 7567999, 7834997, 8962082

19. MAR02170, EC 2.3.1.85, 4.2.1.59
   D-3-hydroxydodecanoyl-[ACP] → (2E)-dodecenoyl-[ACP] + H2O  (cytosol)
   Genes: FASN
   Evidence: PMID 7567999

20. MAR02171, EC 2.3.1.85, 1.3.1.39
   (2E)-dodecenoyl-[ACP] + H+ + NADPH → dodecanoyl-[ACP] + NADP+  (cytosol)
   Genes: FASN
   Evidence: PMID 7567999

21. MAR02173, EC 2.3.1.85, 2.3.1.41, 2.3.1.179
   dodecanoyl-[ACP] + H+ + malonyl-[ACP] → [ACP] + 3-oxotetradecanoyl-[ACP] + CO2  (cytosol)
   Genes: OXSM or FASN
   Evidence: PMID 11750882, 4452359, 6137188, 7567999, 7834997, 8962082

22. MAR02174, EC 2.3.1.85, 2.3.1.86, 1.1.1.100
   3-oxotetradecanoyl-[ACP] + H+ + NADPH → HMA + NADP+  (cytosol)
   Genes: FASN
   Evidence: PMID 11750882, 4452359, 6137188, 7567999, 7834997, 8962082

23. MAR02175, EC 2.3.1.85, 4.2.1.59
   HMA → (2E)-tetradecenoyl-[ACP] + H2O  (cytosol)
   Genes: FASN
   Evidence: PMID 7567999

24. MAR02176, EC 2.3.1.85, 1.3.1.39
   (2E)-tetradecenoyl-[ACP] + H+ + NADPH → NADP+ + tetradecanoyl-[ACP]  (cytosol)
   Genes: FASN
   Evidence: PMID 7567999

25. MAR02178, EC 2.3.1.85, 2.3.1.41, 2.3.1.179
   H+ + malonyl-[ACP] + tetradecanoyl-[ACP] → [ACP] + 3-oxohexadecanoyl-[ACP] + CO2  (cytosol)
   Genes: OXSM or FASN
   Evidence: PMID 11750882, 4452359, 6137188, 7567999, 7834997, 8962082

26. MAR02179, EC 2.3.1.85, 2.3.1.86, 1.1.1.100
   3-oxohexadecanoyl-[ACP] + H+ + NADPH → (R)-3-hydroxypalmitoyl-[ACP] + NADP+  (cytosol)
   Genes: FASN
   Evidence: PMID 11750882, 4452359, 6137188, 7567999, 7834997, 8962082

27. MAR02180, EC 2.3.1.85, 4.2.1.59
   (R)-3-hydroxypalmitoyl-[ACP] → (2E)-hexadecenoyl-[ACP] + H2O  (cytosol)
   Genes: FASN
   Evidence: PMID 7567999

28. MAR02181, EC 2.3.1.85, 1.3.1.39
   (2E)-hexadecenoyl-[ACP] + H+ + NADPH → hexadecanoyl-[ACP] + NADP+  (cytosol)
   Genes: FASN
   Evidence: PMID 7567999

29. MAR04156, EC 6.4.1.2
   acetyl-CoA + ATP + HCO3- → ADP + H+ + malonyl-CoA + Pi  (cytosol)
   Genes: ACACB or ACACA
   Evidence: PMID 7732023, 16854592, 18455495, 10677481, 16721829, 17126822, 235695, 24055, 6116153, 6116159, 6116163, 6138355, 7732023, 9099716

30. MAR04295, EC 6.4.1.2
   acetyl-CoA + ATP + HCO3- → ADP + H+ + malonyl-CoA + Pi  (mitochondria)
   Genes: ACACB
   Evidence: PMID 10677481, 16721829, 17126822, 235695, 24055, 6116153, 6116159, 6116163, 6138355, 7732023, 9099716